One subsystem of allOutput (diCenzo-GC/S_meliloti_pSymA_swapping), a genome-scale metabolic model of an organism or community that the file does not name: 15 reactions and 16 genes.
The model file names no subsystems; reactions are grouped by the subsystem or pathway that their identifiers have in BiGG, VMH, KEGG or MetaCyc, so a group may be only a fragment of its pathway.

1. S-Adenosyl-L-homocysteine hydrolase, EC 3.3.1.1
   H2O + S-Adenosyl-homocysteine <-> Adenosine + Homocysteine  (cytosol)
   Genes: Annotated_BL225C.CDS.10281

2. 5-Methyltetrahydrofolate:L-homocysteine S-methyltransferase, EC 2.1.1.13
   Homocysteine + 5-Methyltetrahydrofolate <-> Tetrahydrofolate + L-Methionine  (cytosol)
   Genes: Annotated_BL225C.CDS.9942

3. ATP:L-methione S-adenosyltransferase, EC 2.5.1.6
   H2O + ATP + L-Methionine -> PPi + Phosphate + S-Adenosyl-L-methionine  (cytosol)
   Genes: Annotated_BL225C.CDS.7192

4. L-methionine:oxidized-thioredoxin S-oxidoreductase, EC 1.8.4.13, 1.8.4.14
   H2O + trdox + L-Methionine <-> trdrd + L-Methionine S-oxide  (cytosol)
   Genes: Annotated_BL225C.CDS.10451 or Annotated_BL225C.CDS.10661

5. O-Acetyl-L-homoserine acetate-lyase (adding methanethiol)
   trdrd + O-Acetyl-L-homoserine + H2S2O3 -> Acetate + Sulfite + trdox + Homocysteine  (cytosol)
   Genes: Annotated_BL225C.CDS.7290 or Annotated_BL225C.CDS.8016

6. O-Acetyl-L-homoserine succinate-lyase (adding cysteine), EC 2.5.1.48
   L-Cysteine + O-Acetyl-L-homoserine <-> Acetate + Cystathionine  (cytosol)
   Genes: Annotated_BL225C.CDS.10318 or Annotated_BL225C.CDS.9469 or Annotated_BL225C.CDS.9235

7. S-Adenosyl-L-homocysteine homocysteinylribohydrolase, EC 3.2.2.9
   H2O + S-Adenosyl-homocysteine <-> Adenine + S-Ribosylhomocysteine  (cytosol)
   Genes: Annotated_BL225C.CDS.10556 and Annotated_BL225C.CDS.10556

8. Methylthioadenosine methylthioribohydrolase, EC 3.2.2.16, 3.2.2.9
   H2O + 5-Methylthioadenosine <-> Adenine + 5-Methylthio-D-ribose  (cytosol)
   Genes: Annotated_BL225C.CDS.10556 and Annotated_BL225C.CDS.10556

9. serine O-acetyltransferase, EC 2.3.1.30
   Acetyl-CoA + L-Serine -> CoA + O-Acetyl-L-serine  (cytosol)
   Genes: Annotated_BL225C.CDS.8255

10. O3-Acetyl-L-serine acetate-lyase (adding hydrogen sulfide), EC 2.5.1.47, 2.5.1.65
   O-Acetyl-L-serine + H2S -> H+ + Acetate + L-Cysteine  (cytosol)
   Genes: Annotated_BL225C.CDS.10581

11. L-Cysteine L-homocysteine-lyase (deaminating), EC 4.1.99.1, 4.4.1.1, 4.4.1.28
   H2O + L-Cysteine -> Pyruvate + NH3 + H2S  (cytosol)
   Genes: Annotated_BL225C.CDS.8251 or (Annotated_BL225C.CDS.11306)

12. O-Acetyl-L-homoserine acetate-lyase (adding methanethiol), EC 2.5.1.49, 4.2.99.10
   H2S + O-Acetyl-L-homoserine -> H+ + Acetate + Homocysteine  (cytosol)
   Genes: Annotated_BL225C.CDS.7290 or Annotated_BL225C.CDS.8016

13. O-Succinyl-L-homoserine succinate-lyase (adding cysteine), EC 2.5.1.-, 2.5.1.48
   H2S + O-Succinyl-L-homoserine -> H+ + Succinate + Homocysteine  (cytosol)
   Genes: Annotated_BL225C.CDS.7290 or Annotated_BL225C.CDS.8016

14. Succinyl-CoA:L-homoserine O-succinyltransferase, EC 2.3.1.46
   Succinyl-CoA + L-Homoserine -> CoA + O-Succinyl-L-homoserine  (cytosol)
   Genes: Annotated_BL225C.CDS.10085

15. O-Succinyl-L-homoserine succinate-lyase (adding cysteine), EC 2.5.1.48, 4.3.1.-
   H2O + O-Succinyl-L-homoserine -> H+ + NH3 + Succinate + 2-Oxobutyrate  (cytosol)
   Genes: Annotated_BL225C.CDS.10318 or Annotated_BL225C.CDS.9469 or Annotated_BL225C.CDS.9235

Genes: Annotated_BL225C.CDS.7192, Annotated_BL225C.CDS.10281, Annotated_BL225C.CDS.10556, Annotated_BL225C.CDS.8255, Annotated_BL225C.CDS.8251, Annotated_BL225C.CDS.11306, Annotated_BL225C.CDS.10581, Annotated_BL225C.CDS.9942, Annotated_BL225C.CDS.10318, Annotated_BL225C.CDS.9469, Annotated_BL225C.CDS.9235, Annotated_BL225C.CDS.7290, Annotated_BL225C.CDS.8016, Annotated_BL225C.CDS.10085, Annotated_BL225C.CDS.10451, Annotated_BL225C.CDS.10661

Subsystem: Cysteine and methionine metabolism